RNA degradation - Campylobacter fetus subsp. testudinum pet-3
KEGG pathway cfp03018
Organism: Campylobacter fetus subsp. testudinum pet-3 (Prokaryotes > Bacteria > Campylobacterota > Campylobacter)
Genes are placed on KEGG's reference pathway by orthology. The organism may not use every step.
Class: Genetic Information Processing > Folding, sorting and degradation

Genes:
CR44_05565: RNA pyrophosphohydrolase [K08311; EC 3.6.1.-]
eno (CR44_01060): enolase [K01689; EC 4.2.1.11]
CR44_06230: polynucleotide phosphorylase [K00962; EC 2.7.7.8]
CR44_05625: ribonuclease R [K12573; EC 3.1.13.1]
CR44_07010: transcription termination factor Rho [K03628]
CR44_02575: ribonuclease Y [K18682; EC 3.1.-.-]
CR44_08885: ribonuclease J [K12574; EC 3.1.-.-]
dnaK (CR44_05435): molecular chaperone DnaK [K04043]
groEL (CR44_03515): molecular chaperone GroEL [K04077; EC 5.6.1.7]
CR44_04435: polyphosphate kinase [K00937; EC 2.7.4.1]
CR44_05430: polyphosphate kinase [K22468; EC 2.7.4.34]
